AGORA2 Enterococcus faecalis TX0411: Inositol phosphate metabolism
Organism: Enterococcus faecalis TX0411
11 reactions and 15 genes.

1. ATP:1D-Myo-Inositol-1, 3, 4, 6-Tetrakisphosphate 5-Phosphotransferase (HMR_6568), EC 2.7.1.140
   ATP + myo-inositol 1,3,4,6-tetrakisphosphate(8-) -> ADP + proton + myo-inositol 1,3,4,5,6-pentakisphosphate(10-)  (cytosol)
   Genes: HMPREF9509_RS13715 or HMPREF9509_RS03935 or WP_002363040.1 or WP_002360117.1 or HMPREF9509_RS19275
   Rhea 12720; KEGG R03478

2. Myo-Inositol 1-Phosphatase (MI1PP), EC 3.1.3.25
   Water + 1D-myo-inositol 1-phosphate(2-) -> myo-inositol + hydrogenphosphate  (cytosol)
   Genes: HMPREF9509_RS07620
   Rhea 27673; KEGG R01185; MetaNetX MNXR101570

3. inositol 2 dehydrogenase (INS2D), EC 1.1.1.18
   myo-inositol + Nicotinamide adenine dinucleotide -> 2-Inosose + proton + Nicotinamide adenine dinucleotide - reduced  (cytosol)
   Genes: HMPREF9509_RS10235 or (WP_002406308.1 or WP_002388282.1)
   MetaNetX MNXR3109

4. 2-Inosose dehydratase (2INSD), EC 4.2.1.44
   2-Inosose -> D-2,3-Diketo 4-deoxy-epi-inositol + Water  (cytosol)
   Genes: HMPREF9509_RS10230
   MetaNetX MNXR73960

5. D-2,3-Diketo 4-deoxy-epi-inositol dehydratase (DKDID), EC 3.7.1
   D-2,3-Diketo 4-deoxy-epi-inositol + Water -> 2-deoxy-5-keto-D-gluconic acid + proton  (cytosol)
   Genes: HMPREF9509_RS10255
   MetaNetX MNXR87216

6. 5-deoxy-glucuronate isomerase (EC 5.3.1.-) (5DGCLURI), EC 5.3.1.30
   5-Deoxy glucuronic acid <-> 2-deoxy-5-keto-D-gluconic acid  (cytosol)
   Genes: HMPREF9509_RS10250 or WP_002388283.1
   MetaNetX MNXR18179

7. 2-Deoxy-5-Keto-D-gluconate kinase (D5KGK), EC 2.7.1.92
   ATP + 2-deoxy-5-keto-D-gluconic acid -> ADP + 6-phosphonato-5-dehydro-2-deoxy-D-gluconate(3-) + proton  (cytosol)
   Genes: HMPREF9509_RS10260 and (WP_002388283.1 or HMPREF9509_RS10250)
   MetaNetX MNXR8291

8. D-2,3-Dikety 4-deoxy-epi-inisitol dehydratase (DKDID2), EC 3.7.1.22
   D-2,3-Diketo 4-deoxy-epi-inositol + Water -> 5-Deoxy glucuronic acid + proton  (cytosol)
   Genes: HMPREF9509_RS10255
   MetaNetX MNXR75503

9. Myo-Inositol 3-Phosphatase (MI3PP), EC 3.1.3.25
   Water + 1D-myo-inositol 3-phosphate(2-) -> myo-inositol + hydrogenphosphate  (cytosol)
   Genes: HMPREF9509_RS07620
   Rhea 30742; KEGG R01187; MetaNetX MNXR101574

10. Myo-Inositol 4-Phosphatase (MI4PP), EC 3.1.3.25
   Water + 1D-myo-inositol 4-phosphate(2-) -> myo-inositol + hydrogenphosphate  (cytosol)
   Genes: HMPREF9509_RS07620
   Rhea 30738; KEGG R01186; MetaNetX MNXR101579

11. ATP:1-phosphatidyl-1D-myo-inositol-4-phosphate 5-phosphotransferase (PMIPPT)
   ATP + 1-phosphatidyl-1D-myo-inositol 4-phosphate(3-) <-> ADP + proton + phosphatidylinositol 4,5-bisphosphate  (cytosol)
   Genes: WP_002360319.1